# Cardiolipin Biosynthesis CL(18:2(9Z,12Z)/22:5(4Z,7Z,10Z,13Z,16Z)/20:2(11Z,14Z)/18:4(6Z,9Z,12Z,15Z)) (SMP0659133)

Organism: Rattus norvegicus
Category: Metabolite Pathway / Metabolic

## Summary
Cardiolipin (CL) is an important component of the inner mitochondrial membrane where it constitutes about 20% of the total lipid composition. It is essential for the optimal function of numerous enzymes that are involved in mitochondrial energy metabolism (Wikipedia). Cardiolipin biosynthesis occurs mainly in the mitochondria, but there also exists an alternative synthesis route for CDP-diacylglycerol that takes place in the endoplasmic reticulum. This second route may supplement this pathway. All membrane-localized enzymes are coloured dark green in the image. First, dihydroxyacetone phosphate (or glycerone phosphate) from glycolysis is used by the cytosolic enzyme glycerol-3-phosphate dehydrogenase [NAD(+)] to synthesize sn-glycerol 3-phosphate. Second, the mitochondrial outer membrane enzyme glycerol-3-phosphate acyltransferase esterifies an acyl-group to the sn-1 position of sn-glycerol 3-phosphate to form 1-acyl-sn-glycerol 3-phosphate (lysophosphatidic acid or LPA). Third, the enzyme 1-acyl-sn-glycerol-3-phosphate acyltransferase converts LPA into phosphatidic acid (PA or 1,2-diacyl-sn-glycerol 3-phosphate) by esterifying an acyl-group to the sn-2 position of the glycerol backbone. PA is then transferred to the inner mitochondrial membrane to continue cardiolipin synthesis. Fourth, magnesium-dependent phosphatidate cytidylyltransferase catalyzes the conversion of PA into CDP-diacylglycerol. Fifth, CDP-diacylglycerol--glycerol-3-phosphate 3-phosphatidyltransferase synthesizes phosphatidylglycerophosphate (PGP). Sixth, phosphatidylglycerophosphatase and protein-tyrosine phosphatase dephosphorylates PGP to form phosphatidylglycerol (PG). Last, cardiolipin synthase catalyzes the synthesis of cardiolipin by transferring a phosphatidyl group from a second CDP-diacylglycerol to PG. It requires a divalent metal cation cofactor.

## References
PMID 15057822, PMID 22673903, PMID 15489334, PMID 15632090